Clostridium_39 (cgj-tang/MAMBO_MCMC_run): D-Glutamine and D-glutamate metabolism
Organism: Clostridium ljungdahlii
4 reactions and 6 genes.
The model file names no subsystems; reactions are grouped by the subsystem or pathway that their identifiers have in BiGG, VMH, KEGG or MetaCyc, so a group may be only a fragment of its pathway.

1. UDP-N-acetylmuramate:L-alanine ligase (ADP-forming) (rxn02286_c0), EC 6.3.2.8
   ATP + L-Alanine + UDP-MurNAc => ADP + Phosphate + H+ + UDP-N-acetylmuramoyl-L-alanine  (cytosol_0)
   Genes: fig|1538.8.peg.4232

2. UDP-N-acetylmuramoyl-L-alanine:D-glutamate ligase(ADP-forming) (rxn02008_c0), EC 6.3.2.9
   ATP + D-Glutamate + UDP-N-acetylmuramoyl-L-alanine => ADP + Phosphate + H+ + UDP-N-acetylmuramoyl-L-alanyl-D-glutamate  (cytosol_0)
   Genes: fig|1538.8.peg.4199

3. glutamate racemase (rxn00193_c0), EC 5.1.1.3
   L-Glutamate <=> D-Glutamate  (cytosol_0)
   Genes: (fig|1538.8.peg.4245) or (fig|1538.8.peg.1044)

4. D glutamate hydro lyase cyclizing 5 oxo D proline forming (rxn01157_c0), EC 4.2.1.48
   D-Glutamate <=> H2O + 5-Oxo-D-proline  (cytosol_0)
   Genes: (fig|1538.8.peg.2561) or (fig|1538.8.peg.2947)